One subsystem of Lactobacillus crispatus strain JCM 5810 (Tjmoutinho/Lactobacillus), a genome-scale metabolic model of Lactobacillus crispatus: 4 reactions and 2 genes.
The model file names no subsystems; reactions are grouped by the subsystem or pathway that their identifiers have in BiGG, VMH, KEGG or MetaCyc, so a group may be only a fragment of its pathway.

reaction | equation | compartment | EC | gene rule | PMID
Palmitoyl-CoA:retinol O-acyltransferase | Palmitoyl-CoA + Retinol <=> CoA + Retinol palmitate | cytosol | 2.3.1.76 | 47770__SBML_DOT%SBML_DOT__peg_._611 | -
Acyl-CoA:retinol O-acyltransferase | Retinol + Acyl-CoA <=> CoA + H+ + Retinyl ester | cytosol | 2.3.1.76 | 47770__SBML_DOT%SBML_DOT__peg_._611 | -
Retinol:NAD+ oxidoreductase | NAD + Retinol <=> NADH + H+ + Retinal | cytosol | 1.1.1.1, 1.1.1.105 | 47770__SBML_DOT%SBML_DOT__peg_._374 | -
Palmitoyl-CoA:retinol O-acyltransferase | Palmitoyl-CoA + 11-cis-Retinol <=> CoA + 11-cis-Retinyl palmitate | cytosol | 2.3.1.76 | 47770__SBML_DOT%SBML_DOT__peg_._611 | -

Genes: 47770__SBML_DOT%SBML_DOT__peg_._611, 47770__SBML_DOT%SBML_DOT__peg_._374

Subsystem: Retinol metabolism